RA8 (SystemsBioinformatics/pub-data): phosphopantothenate biosynthesis I
Organism: Pseudomonas putida KT2440
3 reactions and 3 genes.

- 3-methyl-2-oxobutanoate + (-)CH2H4folate + H2O <=> 2-dehydropantoate + H4PteGlun in the system. ketopantoate hydroxymethyltransferase;3-methyl-2-oxobutanoate hydroxymethyltransferase (EC 2.1.2.11), encoded by PP_4699.
- 2-dehydropantoate + NADPH + H+ => (R)-pantoate + NADP+ in the system. 2-dehydropantoate 2-reductase (EC 1.1.1.169), encoded by PP_1351.
- ATP + beta-alanine + (R)-pantoate => AMP + (R)-pantothenate + diphosphate + H+ in the system. pantoate:beta-alanine ligase;pantoate beta-alanine ligase;pantothenate synthetase (EC 6.3.2.1), encoded by PP_4700.

Genes: PP_4699, PP_4700, PP_1351